One subsystem of MYb416 (Mvgnu/glyclact), a genome-scale metabolic model of an organism or community that the file does not name: 7 reactions and 5 genes.
The model file names no subsystems; reactions are grouped by the subsystem or pathway that their identifiers have in BiGG, VMH, KEGG or MetaCyc, so a group may be only a fragment of its pathway.

- Carboxymycobactin T (R=8 carbon, final carbon is carboxyl group) [cytosol] + H+ [periplasm] -> Carboxymycobactin T (R=8 carbon, final carbon is carboxyl group) [periplasm] + H+ [cytosol]. Carboxymycobactin secretion  to periplasm, no gene assigned.
- Carboxymycobactin T (R=8 carbon, final carbon is carboxyl group) [periplasm] + H+ [periplasm] -> Carboxymycobactin T (R=8 carbon, final carbon is carboxyl group) [extracellular space] + H+ [cytosol]. Carboxymycobactin secretion  to extracellular, no gene assigned.
- 2 Citrate + Iron (Fe3+) <-> Fe(III)dicitrate in the cytosol. Ferric dicitrate chelation, spontaneous (no gene).
- Ferrypyoverdine P putida KT2440 specific [extracellular space] + H+ [periplasm] -> Ferrypyoverdine P putida KT2440 specific [periplasm] + H+ [cytosol]. Ferrypioverdine  Pputida specific  Ton dependent transport, encoded by (DNICLGPH_02222 and DNICLGPH_04767) or (DNICLGPH_01641 and DNICLGPH_02222 and DNICLGPH_04767).
- 2 Ferrypyoverdine P putida KT2440 specific + Reduced pyrroloquinoline-quinone <-> 2 Fe2+ + 2 H+ + Pyrroloquinoline-quinone + 2 Pyoverdine P putida specific in the periplasm. Ferrypyoverdine  dissociation reduction  Pputida specific, no gene assigned.
- ATP [cytosol] + H2O [cytosol] + Pyoverdine P putida specific [periplasm] -> ADP [cytosol] + H+ [cytosol] + Phosphate [cytosol] + Pyoverdine P putida specific [extracellular space]. Pyoverdine export system, encoded by DNICLGPH_02531 and DNICLGPH_02667.
- Iron (Fe3+) + Pyoverdine P putida specific <-> Ferrypyoverdine P putida KT2440 specific in the extracellular space. Ferripyoverdine complex formation  P putida KT2440 specific, spontaneous (no gene).

Subsystem: Iron uptake and metabolism